# Phosphotransferase system (PTS) - Rhizobium etli CIAT 652
KEGG pathway rec02060
Organism: Rhizobium etli CIAT 652 (Prokaryotes > Bacteria > Alphaproteobacteria > Rhizobium)
Projected from a reference pathway through KEGG orthologs, so not all of it need apply to this organism.
Class: Environmental Information Processing > Membrane transport

The phosphoenolpyruvate (PEP)-dependent phosphotransferase system (PTS) is a major mechanism used by bacteria for uptake of carbohydrates, particularly hexoses, hexitols, and disaccharides, where the source of energy is from PEP. The PTS consists of two general components, enzyme I (EI) and histidine phosphocarrier protein (HPr), and of membrane-bound sugar specific permeases (enzymes II). Each enzyme II (EII) complex consists of one or two hydrophobic integral membrane domains (domains C and D) and two hydrophilic domains (domains A and B). EII complexes may exist as distinct proteins or as a single multidomain protein. The PTS catalyzes the uptake of carbohydrates and their conversion into their respective phosphoesters during transport. There are four successive phosphoryl transfers in the PTS. Initial autophosphorylation of EI, using PEP as a substrate, is followed by transfer of the phosphoryl group from EI to HPr. EIIA catalyzes the self-phosphoryl transfer from HPr after which the phosphoryl group is transferred to histidine or cysteine residues of EIIB. The sugar is transported through the membrane-bound EIIC and is phosphorylated by the appropriate sugar-specific EIIB.

Interactions and regulation (reference wiring, genes placed by orthology):
* ptsI activates RHECIAT_CH0002638 [ptsH]/RHECIAT_CH0000033 [ptsH] by phosphorylation.
* RHECIAT_CH0002638 [ptsH]/RHECIAT_CH0000033 [ptsH] activates RHECIAT_CH0000034 [manXa] by phosphorylation.
* RHECIAT_CH0000034 [manXa] is linked to D-Mannose 6-phosphate (relation type not given).
* D-Mannose is linked to RHECIAT_CH0000034 [manXa] (relation type not given).
* Nitrogen is linked to ptsN (relation type not given).

Genes:
* ptsI (RHECIAT_CH0002639): phosphoenolpyruvate--protein phosphotransferase protein (Enzyme I of the phosphotransferase system) [K08483; EC 2.7.3.9]
* RHECIAT_CH0002638: probable protein-N(pi)-phosphohistidine-sugar phosphotransferase protein (Enzyme II of the phosphotransferase system) [K02784]
* RHECIAT_CH0000033: putative phosphocarrier protein HPr protein [K02784]
* RHECIAT_CH0000034: probable protein-N(pi)-phosphohistidine-sugar phosphotransferase protein (Enzyme II of the phosphotransferase system) [K02793; EC 2.7.1.191]
* ptsP (RHECIAT_CH0004025): phosphoenolpyruvate--protein phosphotransferase protein (Enzyme I of the phosphotransferase system) [K08484; EC 2.7.3.9]
* ptsN (RHECIAT_CH0000449): protein-N(pi)-phosphohistidine-sugar phosphotransferase protein (enzyme II of the phosphotransferase system) [K02806; EC 2.7.1.-]
